Metabolic pathways - Streptomyces inhibens (part 1 of 10)
KEGG pathway sine01100
Organism: Streptomyces inhibens (Prokaryotes > Bacteria > Actinomycetota > Streptomyces)
Derived from the reference map by orthology, which does not show that the pathway is active here.
Class: Pathway map

[beta-Oxidation (module M00087, complete in this genome)]
1. Palmitoyl-CoA <=> trans-Hexadec-2-enoyl-CoA. Palmitoyl-CoA + FAD <=> trans-Hexadec-2-enoyl-CoA + FADH2 (R01279, EC 1.3.8.7, 1.3.8.8). Catalysed by acyl-CoA dehydrogenase: KI385_05365, KI385_07815, KI385_08900, KI385_10710, KI385_38515; long-chain-acyl-CoA dehydrogenase: KI385_17195, KI385_36550.
2. trans-Hexadec-2-enoyl-CoA <=> (S)-3-Hydroxyhexadecanoyl-CoA. (S)-3-Hydroxyhexadecanoyl-CoA <=> trans-Hexadec-2-enoyl-CoA + H2O (R04738, EC 4.2.1.17). Catalysed by enoyl-CoA hydratase: KI385_30885; 3-hydroxyacyl-CoA dehydrogenase / enoyl-CoA hydratase / 3-hydroxybutyryl-CoA epimerase: KI385_36560.
3. (S)-3-Hydroxyhexadecanoyl-CoA <=> 3-Oxopalmitoyl-CoA. (S)-3-Hydroxyhexadecanoyl-CoA + NAD+ <=> 3-Oxopalmitoyl-CoA + NADH + H+ (R04737, EC 1.1.1.35). Catalysed by 3-hydroxyacyl-CoA dehydrogenase / enoyl-CoA hydratase / 3-hydroxybutyryl-CoA epimerase: KI385_36560.
4. 3-Oxopalmitoyl-CoA <=> Tetradecanoyl-CoA + Acetyl-CoA. Tetradecanoyl-CoA + Acetyl-CoA <=> CoA + 3-Oxopalmitoyl-CoA (R03991, EC 2.3.1.16). Catalysed by acetyl-CoA acyltransferase: KI385_05760, KI385_14725, KI385_14620, KI385_33935.
5. Tetradecanoyl-CoA <=> trans-Tetradec-2-enoyl-CoA. Tetradecanoyl-CoA + FAD <=> trans-Tetradec-2-enoyl-CoA + FADH2 (R03990, EC 1.3.8.7, 1.3.8.8). Catalysed by acyl-CoA dehydrogenase: KI385_05365, KI385_07815, KI385_08900, KI385_10710, KI385_38515; long-chain-acyl-CoA dehydrogenase: KI385_17195, KI385_36550.
6. trans-Tetradec-2-enoyl-CoA <=> (S)-3-Hydroxytetradecanoyl-CoA. (S)-3-Hydroxytetradecanoyl-CoA <=> trans-Tetradec-2-enoyl-CoA + H2O (R04740, EC 4.2.1.17). Catalysed by enoyl-CoA hydratase: KI385_30885; 3-hydroxyacyl-CoA dehydrogenase / enoyl-CoA hydratase / 3-hydroxybutyryl-CoA epimerase: KI385_36560.
7. (S)-3-Hydroxytetradecanoyl-CoA <=> 3-Oxotetradecanoyl-CoA. (S)-3-Hydroxytetradecanoyl-CoA + NAD+ <=> 3-Oxotetradecanoyl-CoA + NADH (R04739, EC 1.1.1.35). Catalysed by 3-hydroxyacyl-CoA dehydrogenase / enoyl-CoA hydratase / 3-hydroxybutyryl-CoA epimerase: KI385_36560.
8. 3-Oxotetradecanoyl-CoA <=> Lauroyl-CoA + Acetyl-CoA. Lauroyl-CoA + Acetyl-CoA <=> CoA + 3-Oxotetradecanoyl-CoA (R03858, EC 2.3.1.16). Catalysed by acetyl-CoA acyltransferase: KI385_05760, KI385_14725, KI385_14620, KI385_33935.
9. Lauroyl-CoA <=> 2-trans-Dodecenoyl-CoA. Lauroyl-CoA + FAD <=> 2-trans-Dodecenoyl-CoA + FADH2 (R03857, EC 1.3.8.7, 1.3.8.8). Catalysed by acyl-CoA dehydrogenase: KI385_05365, KI385_07815, KI385_08900, KI385_10710, KI385_38515; long-chain-acyl-CoA dehydrogenase: KI385_17195, KI385_36550.
10. 2-trans-Dodecenoyl-CoA <=> (S)-3-Hydroxydodecanoyl-CoA. (S)-3-Hydroxydodecanoyl-CoA <=> 2-trans-Dodecenoyl-CoA + H2O (R04170, EC 4.2.1.17). Catalysed by enoyl-CoA hydratase: KI385_30885; 3-hydroxyacyl-CoA dehydrogenase / enoyl-CoA hydratase / 3-hydroxybutyryl-CoA epimerase: KI385_36560.
11. (S)-3-Hydroxydodecanoyl-CoA <=> 3-Oxododecanoyl-CoA. (S)-3-Hydroxydodecanoyl-CoA + NAD+ <=> 3-Oxododecanoyl-CoA + NADH + H+ (R04741, EC 1.1.1.35). Catalysed by 3-hydroxyacyl-CoA dehydrogenase / enoyl-CoA hydratase / 3-hydroxybutyryl-CoA epimerase: KI385_36560.
12. 3-Oxododecanoyl-CoA <=> Decanoyl-CoA + Acetyl-CoA. Decanoyl-CoA + Acetyl-CoA <=> CoA + 3-Oxododecanoyl-CoA (R04742, EC 2.3.1.16). Catalysed by acetyl-CoA acyltransferase: KI385_05760, KI385_14725, KI385_14620, KI385_33935.
13. Decanoyl-CoA <=> trans-Dec-2-enoyl-CoA. Decanoyl-CoA + FAD <=> trans-Dec-2-enoyl-CoA + FADH2 (R04754, EC 1.3.8.7, 1.3.8.8). Catalysed by acyl-CoA dehydrogenase: KI385_05365, KI385_07815, KI385_08900, KI385_10710, KI385_38515; long-chain-acyl-CoA dehydrogenase: KI385_17195, KI385_36550.
14. trans-Dec-2-enoyl-CoA <=> (S)-Hydroxydecanoyl-CoA. (S)-Hydroxydecanoyl-CoA <=> trans-Dec-2-enoyl-CoA + H2O (R04744, EC 4.2.1.17). Catalysed by enoyl-CoA hydratase: KI385_30885; 3-hydroxyacyl-CoA dehydrogenase / enoyl-CoA hydratase / 3-hydroxybutyryl-CoA epimerase: KI385_36560.
15. (S)-Hydroxydecanoyl-CoA <=> 3-Oxodecanoyl-CoA. Reaction R04743. No gene is listed for this step.
16. 3-Oxodecanoyl-CoA <=> Octanoyl-CoA + Acetyl-CoA. Octanoyl-CoA + Acetyl-CoA <=> CoA + 3-Oxodecanoyl-CoA (R03778, EC 2.3.1.16). Catalysed by acetyl-CoA acyltransferase: KI385_05760, KI385_14725, KI385_14620, KI385_33935.
17. Octanoyl-CoA <=> trans-Oct-2-enoyl-CoA. Octanoyl-CoA + FAD <=> trans-Oct-2-enoyl-CoA + FADH2 (R03777, EC 1.3.8.7, 1.3.8.8). Catalysed by acyl-CoA dehydrogenase: KI385_05365, KI385_07815, KI385_08900, KI385_10710, KI385_38515; long-chain-acyl-CoA dehydrogenase: KI385_17195, KI385_36550.
18. trans-Oct-2-enoyl-CoA <=> (S)-3-Hydroxyoctanoyl-CoA. (S)-3-Hydroxyoctanoyl-CoA <=> trans-Oct-2-enoyl-CoA + H2O (R04746, EC 4.2.1.17). Catalysed by enoyl-CoA hydratase: KI385_30885; 3-hydroxyacyl-CoA dehydrogenase / enoyl-CoA hydratase / 3-hydroxybutyryl-CoA epimerase: KI385_36560.
19. (S)-3-Hydroxyoctanoyl-CoA <=> 3-Oxooctanoyl-CoA. (S)-3-Hydroxyoctanoyl-CoA + NAD+ <=> 3-Oxooctanoyl-CoA + NADH + H+ (R04745, EC 1.1.1.35). Catalysed by 3-hydroxyacyl-CoA dehydrogenase / enoyl-CoA hydratase / 3-hydroxybutyryl-CoA epimerase: KI385_36560.
20. 3-Oxooctanoyl-CoA <=> Hexanoyl-CoA + Acetyl-CoA. Hexanoyl-CoA + Acetyl-CoA <=> CoA + 3-Oxooctanoyl-CoA (R04747, EC 2.3.1.16). Catalysed by acetyl-CoA acyltransferase: KI385_05760, KI385_14725, KI385_14620, KI385_33935.
21. Hexanoyl-CoA <=> trans-Hex-2-enoyl-CoA. Hexanoyl-CoA + FAD <=> trans-Hex-2-enoyl-CoA + FADH2 (R04751, EC 1.3.8.7, 1.3.8.8). Catalysed by acyl-CoA dehydrogenase: KI385_05365, KI385_07815, KI385_08900, KI385_10710, KI385_38515; long-chain-acyl-CoA dehydrogenase: KI385_17195, KI385_36550.
22. trans-Hex-2-enoyl-CoA <=> (S)-Hydroxyhexanoyl-CoA. (S)-Hydroxyhexanoyl-CoA <=> trans-Hex-2-enoyl-CoA + H2O (R04749, EC 4.2.1.17). Catalysed by enoyl-CoA hydratase: KI385_30885; 3-hydroxyacyl-CoA dehydrogenase / enoyl-CoA hydratase / 3-hydroxybutyryl-CoA epimerase: KI385_36560.
23. (S)-Hydroxyhexanoyl-CoA <=> 3-Oxohexanoyl-CoA. (S)-Hydroxyhexanoyl-CoA + NAD+ <=> 3-Oxohexanoyl-CoA + NADH + H+ (R04748, EC 1.1.1.35). Catalysed by 3-hydroxyacyl-CoA dehydrogenase / enoyl-CoA hydratase / 3-hydroxybutyryl-CoA epimerase: KI385_36560.
24. 3-Oxohexanoyl-CoA <=> Butanoyl-CoA + Acetyl-CoA. Acetyl-CoA + Butanoyl-CoA <=> CoA + 3-Oxohexanoyl-CoA (R01177, EC 2.3.1.16, 2.3.1.9). Catalysed by acetyl-CoA C-acetyltransferase: KI385_05760, KI385_07650, KI385_14725, KI385_18765, KI385_30620, KI385_36555; acetyl-CoA acyltransferase: KI385_05760, KI385_14725, KI385_14620, KI385_33935.
25. Butanoyl-CoA <=> Crotonoyl-CoA. Butanoyl-CoA + FAD <=> FADH2 + Crotonoyl-CoA (R01175, EC 1.3.8.7). Catalysed by acyl-CoA dehydrogenase: KI385_05365, KI385_07815, KI385_08900, KI385_10710, KI385_38515.
26. Crotonoyl-CoA <=> (S)-3-Hydroxybutanoyl-CoA. (S)-3-Hydroxybutanoyl-CoA <=> Crotonoyl-CoA + H2O (R03026, EC 4.2.1.17). Catalysed by enoyl-CoA hydratase: KI385_30885; 3-hydroxyacyl-CoA dehydrogenase / enoyl-CoA hydratase / 3-hydroxybutyryl-CoA epimerase: KI385_36560.
27. (S)-3-Hydroxybutanoyl-CoA <=> Acetoacetyl-CoA. (S)-3-Hydroxybutanoyl-CoA + NAD+ <=> Acetoacetyl-CoA + NADH + H+ (R01975, EC 1.1.1.35). Catalysed by 3-hydroxyacyl-CoA dehydrogenase / enoyl-CoA hydratase / 3-hydroxybutyryl-CoA epimerase: KI385_36560.
28. Acetoacetyl-CoA <=> Acetyl-CoA. 2 Acetyl-CoA <=> CoA + Acetoacetyl-CoA (R00238, EC 2.3.1.16, 2.3.1.9). Catalysed by acetyl-CoA C-acetyltransferase: KI385_05760, KI385_07650, KI385_14725, KI385_18765, KI385_30620, KI385_36555; acetyl-CoA acyltransferase: KI385_05760, KI385_14725, KI385_14620, KI385_33935.

[Citrate cycle (TCA cycle, Krebs cycle) (module M00009, complete in this genome)]
1. Acetyl-CoA + Oxaloacetate <=> Citrate. Citrate + CoA <=> Acetyl-CoA + H2O + Oxaloacetate (R00351, EC 2.3.3.1). Catalysed by citrate synthase: KI385_17035, KI385_27445, KI385_32875, KI385_32880.
2. Citrate <=> Isocitrate. Citrate <=> cis-Aconitate + H2O (R01325, EC 4.2.1.3). Catalysed by aconitate hydratase A / 2-methylisocitrate dehydratase: acnA (KI385_33845). Then: Isocitrate <=> cis-Aconitate + H2O (R01900, EC 4.2.1.3). Catalysed by aconitate hydratase A / 2-methylisocitrate dehydratase: acnA. Alternatively: Citrate <=> Isocitrate (R01324, EC 4.2.1.3). Catalysed by aconitate hydratase A / 2-methylisocitrate dehydratase: acnA.
3. Isocitrate <=> 2-Oxoglutarate. Isocitrate + NADP+ <=> Oxalosuccinate + NADPH + H+ (R01899, EC 1.1.1.42). Catalysed by isocitrate dehydrogenase: KI385_08885. Then: Oxalosuccinate <=> 2-Oxoglutarate + CO2 (R00268, EC 1.1.1.42). Catalysed by isocitrate dehydrogenase: KI385_08885. Alternatively: Isocitrate + NADP+ <=> 2-Oxoglutarate + CO2 + NADPH + H+ (R00267, EC 1.1.1.42). Catalysed by isocitrate dehydrogenase: KI385_08885.
4. 2-Oxoglutarate + Enzyme N6-(lipoyl)lysine => [Dihydrolipoyllysine-residue succinyltransferase] S-succinyldihydrolipoyllysine. 2-Oxoglutarate + Thiamin diphosphate <=> 3-Carboxy-1-hydroxypropyl-ThPP + CO2 (R00621, EC 1.2.4.2). Catalysed by multifunctional 2-oxoglutarate metabolism enzyme: KI385_30210. Then: 3-Carboxy-1-hydroxypropyl-ThPP + Enzyme N6-(lipoyl)lysine <=> [Dihydrolipoyllysine-residue succinyltransferase] S-succinyldihydrolipoyllysine + Thiamin diphosphate (R03316, EC 1.2.4.2). Catalysed by multifunctional 2-oxoglutarate metabolism enzyme: KI385_30210. Alternatively: 2-Oxoglutarate + Enzyme N6-(lipoyl)lysine <=> [Dihydrolipoyllysine-residue succinyltransferase] S-succinyldihydrolipoyllysine + CO2 (R01700, EC 1.2.4.2). Catalysed by multifunctional 2-oxoglutarate metabolism enzyme: KI385_30210.
5. [Dihydrolipoyllysine-residue succinyltransferase] S-succinyldihydrolipoyllysine => Succinyl-CoA + Enzyme N6-(dihydrolipoyl)lysine. Succinyl-CoA + Enzyme N6-(dihydrolipoyl)lysine <=> CoA + [Dihydrolipoyllysine-residue succinyltransferase] S-succinyldihydrolipoyllysine (R02570, EC 2.3.1.61). Catalysed by multifunctional 2-oxoglutarate metabolism enzyme: KI385_30210.
6. Enzyme N6-(dihydrolipoyl)lysine <=> Enzyme N6-(lipoyl)lysine. Enzyme N6-(dihydrolipoyl)lysine + NAD+ <=> Enzyme N6-(lipoyl)lysine + NADH + H+ (R07618, EC 1.8.1.4). Catalysed by dihydrolipoyl dehydrogenase: lpdA (KI385_13505), lpdA (KI385_34295).
- Alternative to steps 4-5: 2-Oxoglutarate <=> Succinyl-CoA. 2 Reduced ferredoxin + Succinyl-CoA + CO2 + 2 H+ <=> 2 Oxidized ferredoxin + 2-Oxoglutarate + CoA (R01197, EC 1.2.7.11, 1.2.7.3). Catalysed by 2-oxoglutarate/2-oxoacid ferredoxin oxidoreductase subunit alpha: KI385_20775; 2-oxoglutarate/2-oxoacid ferredoxin oxidoreductase subunit beta: KI385_20780.
7. Succinyl-CoA <=> Succinate. ATP + Succinate + CoA <=> ADP + Orthophosphate + Succinyl-CoA (R00405, EC 6.2.1.5). Catalysed by succinyl-CoA synthetase alpha subunit: sucD (KI385_27880); succinyl-CoA synthetase beta subunit: sucC (KI385_27875).
8. Succinate <=> Fumarate. Quinone + Succinate <=> Hydroquinone + Fumarate (R02164, EC 1.3.5.1). Catalysed by succinate dehydrogenase flavoprotein subunit: KI385_12830, sdhA (KI385_28210), KI385_29220; succinate dehydrogenase iron-sulfur subunit: KI385_12835, KI385_28205, KI385_29215; succinate dehydrogenase cytochrome b subunit: KI385_12825, sdhC (KI385_28220); succinate dehydrogenase membrane anchor subunit: KI385_28215.
9. Fumarate <=> (S)-Malate. (S)-Malate <=> Fumarate + H2O (R01082, EC 4.2.1.2). Catalysed by fumarate hydratase, class I: KI385_29095; fumarate hydratase, class II: KI385_29045.
10. (S)-Malate <=> Oxaloacetate. (S)-Malate + NAD+ <=> Oxaloacetate + NADH + H+ (R00342, EC 1.1.1.37). Catalysed by malate dehydrogenase: KI385_27935.

[Pentose phosphate pathway (Pentose phosphate cycle) (module M00004, complete in this genome)]
1. beta-D-Glucose 6-phosphate <=> D-Glucono-1,5-lactone 6-phosphate. beta-D-Glucose 6-phosphate + NADP+ <=> D-Glucono-1,5-lactone 6-phosphate + NADPH + H+ (R02736, EC 1.1.1.363, 1.1.1.49). Catalysed by glucose-6-phosphate 1-dehydrogenase: zwf (KI385_12195). Alternatively: beta-D-Glucose 6-phosphate + NAD+ <=> D-Glucono-1,5-lactone 6-phosphate + NADH + H+ (R10907, EC 1.1.1.363). Catalysed by glucose-6-phosphate 1-dehydrogenase: zwf.
2. D-Glucono-1,5-lactone 6-phosphate <=> 6-Phospho-D-gluconate. D-Glucono-1,5-lactone 6-phosphate + H2O <=> 6-Phospho-D-gluconate (R02035, EC 3.1.1.31). Catalysed by 6-phosphogluconolactonase: pgl (KI385_12205); 6-phosphogluconolactonase: KI385_37175.
3. 6-Phospho-D-gluconate <=> D-Ribulose 5-phosphate. 6-Phospho-D-gluconate + NADP+ <=> D-Ribulose 5-phosphate + CO2 + NADPH + H+ (R01528, EC 1.1.1.44). Catalysed by 6-phosphogluconate dehydrogenase: gnd (KI385_23225). Alternatively: 6-Phospho-D-gluconate + NAD+ <=> D-Ribulose 5-phosphate + CO2 + NADH + H+ (R10221, EC 1.1.1.343). Catalysed by 6-phosphogluconate dehydrogenase: gnd.
4. D-Ribulose 5-phosphate <=> D-Xylulose 5-phosphate (R01529, EC 5.1.3.1). Catalysed by ribulose-phosphate 3-epimerase: rpe (KI385_09410).
5. From the product of step 3: D-Ribulose 5-phosphate <=> D-Ribose 5-phosphate. D-Ribose 5-phosphate <=> D-Ribulose 5-phosphate (R01056, EC 5.3.1.6). Catalysed by ribose 5-phosphate isomerase B: KI385_16485.
6. D-Ribose 5-phosphate + D-Xylulose 5-phosphate <=> Sedoheptulose 7-phosphate + D-Glyceraldehyde 3-phosphate. Sedoheptulose 7-phosphate + D-Glyceraldehyde 3-phosphate <=> D-Ribose 5-phosphate + D-Xylulose 5-phosphate (R01641, EC 2.2.1.1). Catalysed by transketolase: tkt (KI385_12185), KI385_33360, KI385_33365, KI385_36925.
7. Sedoheptulose 7-phosphate + D-Glyceraldehyde 3-phosphate <=> D-Erythrose 4-phosphate + D-Fructose 6-phosphate (R08575, EC 2.2.1.2). Catalysed by transaldolase: tal (KI385_12190), KI385_35095, KI385_35135.
8. D-Erythrose 4-phosphate + D-Xylulose 5-phosphate <=> D-Fructose 6-phosphate + D-Glyceraldehyde 3-phosphate. D-Fructose 6-phosphate + D-Glyceraldehyde 3-phosphate <=> D-Erythrose 4-phosphate + D-Xylulose 5-phosphate (R01067, EC 2.2.1.1). Catalysed by transketolase: tkt, KI385_33360, KI385_33365, KI385_36925.
9. D-Fructose 6-phosphate <=> alpha-D-Glucose 6-phosphate. alpha-D-Glucose 6-phosphate <=> D-Fructose 6-phosphate (R13199, EC 5.3.1.9). Catalysed by glucose-6-phosphate isomerase: pgi (KI385_12210); glucose-6-phosphate isomerase, archaeal: KI385_38840.
10. alpha-D-Glucose 6-phosphate <=> beta-D-Glucose 6-phosphate (R02739, EC 5.3.1.9). Catalysed by glucose-6-phosphate isomerase: pgi; glucose-6-phosphate isomerase, archaeal: KI385_38840.

[Valine/isoleucine biosynthesis, pyruvate => valine / 2-oxobutanoate => isoleucine (module M00019, complete in this genome)]
1. Pyruvate <=> (S)-2-Acetolactate. (S)-2-Acetolactate + CO2 <=> 2 Pyruvate (R00226, EC 2.2.1.6). Catalysed by acetolactate synthase I/II/III large subunit: KI385_01255, KI385_01260, KI385_08905, KI385_11020, KI385_17135, KI385_22530, KI385_31310; acetolactate synthase I/III small subunit: ilvN (KI385_31315).
2. (S)-2-Acetolactate <=> 3-Hydroxy-3-methyl-2-oxobutanoic acid (R05071, EC 1.1.1.86). Catalysed by ketol-acid reductoisomerase: ilvC (KI385_31320).
3. 3-Hydroxy-3-methyl-2-oxobutanoic acid => (R)-2,3-Dihydroxy-3-methylbutanoate. (R)-2,3-Dihydroxy-3-methylbutanoate + NADP+ <=> 3-Hydroxy-3-methyl-2-oxobutanoic acid + NADPH + H+ (R04440, EC 1.1.1.86). Catalysed by ketol-acid reductoisomerase: ilvC.
- Alternative to steps 2-3: (S)-2-Acetolactate => (R)-2,3-Dihydroxy-3-methylbutanoate. (R)-2,3-Dihydroxy-3-methylbutanoate + NADP+ <=> (S)-2-Acetolactate + NADPH + H+ (R04439, EC 1.1.1.86). Catalysed by ketol-acid reductoisomerase: ilvC.
4. (R)-2,3-Dihydroxy-3-methylbutanoate <=> 3-Methyl-2-oxobutanoic acid. (R)-2,3-Dihydroxy-3-methylbutanoate <=> 3-Methyl-2-oxobutanoic acid + H2O (R04441, EC 4.2.1.9). Catalysed by dihydroxy-acid dehydratase: ilvD (KI385_26070).
5. 3-Methyl-2-oxobutanoic acid <=> L-Valine. L-Valine + 2-Oxoglutarate <=> 3-Methyl-2-oxobutanoic acid + L-Glutamate (R01214, EC 2.6.1.42). Catalysed by branched-chain amino acid aminotransferase: KI385_09800, KI385_31370.
6. New starting compound: 2-Oxobutanoate <=> (S)-2-Aceto-2-hydroxybutanoate. Pyruvate + 2-Oxobutanoate <=> (S)-2-Aceto-2-hydroxybutanoate + CO2 (R08648, EC 2.2.1.6). Catalysed by acetolactate synthase I/II/III large subunit: KI385_01255, KI385_01260, KI385_08905, KI385_11020, KI385_17135, KI385_22530, KI385_31310; acetolactate synthase I/III small subunit: ilvN.
7. (S)-2-Aceto-2-hydroxybutanoate <=> (R)-3-Hydroxy-3-methyl-2-oxopentanoate (R05069, EC 1.1.1.86). Catalysed by ketol-acid reductoisomerase: ilvC.
8. (R)-3-Hydroxy-3-methyl-2-oxopentanoate => (R)-2,3-Dihydroxy-3-methylpentanoate. (R)-2,3-Dihydroxy-3-methylpentanoate + NADP+ <=> (R)-3-Hydroxy-3-methyl-2-oxopentanoate + NADPH + H+ (R05068, EC 1.1.1.86). Catalysed by ketol-acid reductoisomerase: ilvC.
9. (R)-2,3-Dihydroxy-3-methylpentanoate <=> (S)-3-Methyl-2-oxopentanoic acid. (R)-2,3-Dihydroxy-3-methylpentanoate <=> (S)-3-Methyl-2-oxopentanoic acid + H2O (R05070, EC 4.2.1.9). Catalysed by dihydroxy-acid dehydratase: ilvD.
10. (S)-3-Methyl-2-oxopentanoic acid <=> L-Isoleucine. L-Isoleucine + 2-Oxoglutarate <=> (S)-3-Methyl-2-oxopentanoic acid + L-Glutamate (R02199, EC 2.6.1.42). Catalysed by branched-chain amino acid aminotransferase: KI385_09800, KI385_31370.

[De novo purine biosynthesis, PRPP + glutamine => IMP (module M00048, complete in this genome)]
1. 5-Phospho-alpha-D-ribose 1-diphosphate + L-Glutamine <=> 5-Phosphoribosylamine. 5-Phosphoribosylamine + Diphosphate + L-Glutamate <=> L-Glutamine + 5-Phospho-alpha-D-ribose 1-diphosphate + H2O (R01072, EC 2.4.2.14). Catalysed by amidophosphoribosyltransferase: purF (KI385_21685).
2. 5-Phosphoribosylamine <=> 5'-Phosphoribosylglycinamide. ATP + 5-Phosphoribosylamine + Glycine <=> ADP + Orthophosphate + 5'-Phosphoribosylglycinamide (R04144, EC 6.3.4.13). Catalysed by phosphoribosylamine---glycine ligase: purD (KI385_21775).
3. 5'-Phosphoribosylglycinamide <=> 5'-Phosphoribosyl-N-formylglycinamide. 10-Formyltetrahydrofolate + 5'-Phosphoribosylglycinamide <=> Tetrahydrofolate + 5'-Phosphoribosyl-N-formylglycinamide (R04325, EC 2.1.2.2). Catalysed by phosphoribosylglycinamide formyltransferase 1: purN (KI385_27900).
4. 5'-Phosphoribosyl-N-formylglycinamide <=> 2-(Formamido)-N1-(5'-phosphoribosyl)acetamidine. ATP + 5'-Phosphoribosyl-N-formylglycinamide + L-Glutamine + H2O <=> ADP + Orthophosphate + 2-(Formamido)-N1-(5'-phosphoribosyl)acetamidine + L-Glutamate (R04463, EC 6.3.5.3). Catalysed by phosphoribosylformylglycinamidine synthase subunit PurS: purS (KI385_21715); phosphoribosylformylglycinamidine synthase subunit PurQ / glutaminase: purQ (KI385_21710); phosphoribosylformylglycinamidine synthase subunit PurL: purL (KI385_21705).
5. 2-(Formamido)-N1-(5'-phosphoribosyl)acetamidine <=> Aminoimidazole ribotide. ATP + 2-(Formamido)-N1-(5'-phosphoribosyl)acetamidine <=> ADP + Orthophosphate + Aminoimidazole ribotide (R04208, EC 6.3.3.1). Catalysed by phosphoribosylformylglycinamidine cyclo-ligase: purM (KI385_21680).
6. Aminoimidazole ribotide <=> 5-Carboxyamino-1-(5-phospho-D-ribosyl)imidazole. ATP + Aminoimidazole ribotide + HCO3- <=> ADP + Orthophosphate + 5-Carboxyamino-1-(5-phospho-D-ribosyl)imidazole (R07404, EC 6.3.4.18). Catalysed by 5-(carboxyamino)imidazole ribonucleotide synthase: KI385_18565.
7. 5-Carboxyamino-1-(5-phospho-D-ribosyl)imidazole <=> 1-(5-Phospho-D-ribosyl)-5-amino-4-imidazolecarboxylate (R07405, EC 5.4.99.18). Catalysed by 5-(carboxyamino)imidazole ribonucleotide mutase: purE (KI385_18560).
8. 1-(5-Phospho-D-ribosyl)-5-amino-4-imidazolecarboxylate <=> 1-(5'-Phosphoribosyl)-5-amino-4-(N-succinocarboxamide)-imidazole. ATP + 1-(5-Phospho-D-ribosyl)-5-amino-4-imidazolecarboxylate + L-Aspartate <=> ADP + Orthophosphate + 1-(5'-Phosphoribosyl)-5-amino-4-(N-succinocarboxamide)-imidazole (R04591, EC 6.3.2.6). Catalysed by phosphoribosylaminoimidazole-succinocarboxamide synthase: KI385_21760.
9. 1-(5'-Phosphoribosyl)-5-amino-4-(N-succinocarboxamide)-imidazole <=> 1-(5'-Phosphoribosyl)-5-amino-4-imidazolecarboxamide. 1-(5'-Phosphoribosyl)-5-amino-4-(N-succinocarboxamide)-imidazole <=> Fumarate + 1-(5'-Phosphoribosyl)-5-amino-4-imidazolecarboxamide (R04559, EC 4.3.2.2). Catalysed by adenylosuccinate lyase: purB (KI385_39695).
10. 1-(5'-Phosphoribosyl)-5-amino-4-imidazolecarboxamide <=> 1-(5'-Phosphoribosyl)-5-formamido-4-imidazolecarboxamide. 10-Formyltetrahydrofolate + 1-(5'-Phosphoribosyl)-5-amino-4-imidazolecarboxamide <=> Tetrahydrofolate + 1-(5'-Phosphoribosyl)-5-formamido-4-imidazolecarboxamide (R04560, EC 2.1.2.3). Catalysed by phosphoribosylaminoimidazolecarboxamide formyltransferase / IMP cyclohydrolase: purH (KI385_27905).
11. 1-(5'-Phosphoribosyl)-5-formamido-4-imidazolecarboxamide <=> IMP. IMP + H2O <=> 1-(5'-Phosphoribosyl)-5-formamido-4-imidazolecarboxamide (R01127, EC 3.5.4.10). Catalysed by phosphoribosylaminoimidazolecarboxamide formyltransferase / IMP cyclohydrolase: purH.

[Glycolysis (Embden-Meyerhof pathway), glucose => pyruvate (module M00001, complete in this genome)]
1. alpha-D-Glucose <=> alpha-D-Glucose 6-phosphate. ATP + alpha-D-Glucose <=> ADP + alpha-D-Glucose 6-phosphate (R01786, EC 2.7.1.2). Catalysed by glucokinase: KI385_08750, KI385_13265, KI385_26990, KI385_35480. Alternatively: Polyphosphate + alpha-D-Glucose <=> Polyphosphate + alpha-D-Glucose 6-phosphate (R02189, EC 2.7.1.63). Catalysed by polyphosphate glucokinase: KI385_29145.
2. alpha-D-Glucose 6-phosphate <=> D-Fructose 6-phosphate. Reaction R13199 (pgi, KI385_38840), as in step 9 of module M00004.
3. D-Fructose 6-phosphate <=> D-Fructose 1,6-bisphosphate. ATP + D-Fructose 6-phosphate <=> ADP + D-Fructose 1,6-bisphosphate (R00756, EC 2.7.1.11). Catalysed by ATP-dependent phosphofructokinase / diphosphate-dependent phosphofructokinase: KI385_13230, KI385_30760, KI385_39970.
4. D-Fructose 1,6-bisphosphate <=> Glycerone phosphate + D-Glyceraldehyde 3-phosphate (R01068, EC 4.1.2.13). Catalysed by fructose-bisphosphate aldolase, class II: fbaA (KI385_21890), KI385_36475.
5. Glycerone phosphate <=> D-Glyceraldehyde 3-phosphate. D-Glyceraldehyde 3-phosphate <=> Glycerone phosphate (R01015, EC 5.3.1.1). Catalysed by triosephosphate isomerase (TIM): tpiA (KI385_12225).
6. D-Glyceraldehyde 3-phosphate <=> 3-Phospho-D-glyceroyl phosphate. D-Glyceraldehyde 3-phosphate + Orthophosphate + NAD+ <=> 3-Phospho-D-glyceroyl phosphate + NADH + H+ (R01061, EC 1.2.1.12). Catalysed by glyceraldehyde 3-phosphate dehydrogenase (phosphorylating): gap (KI385_12235), KI385_33225.
7. 3-Phospho-D-glyceroyl phosphate <=> 3-Phospho-D-glycerate. ATP + 3-Phospho-D-glycerate <=> ADP + 3-Phospho-D-glyceroyl phosphate (R01512, EC 2.7.2.3). Catalysed by phosphoglycerate kinase: KI385_12230.
8. 3-Phospho-D-glycerate <=> 2-Phospho-D-glycerate. 2-Phospho-D-glycerate <=> 3-Phospho-D-glycerate (R01518, EC 5.4.2.11). Catalysed by 2,3-bisphosphoglycerate-dependent phosphoglycerate mutase: KI385_26775.
9. 2-Phospho-D-glycerate <=> Phosphoenolpyruvate. 2-Phospho-D-glycerate <=> Phosphoenolpyruvate + H2O (R00658, EC 4.2.1.11). Catalysed by enolase 1/2/3: eno (KI385_18840).
10. Phosphoenolpyruvate <=> Pyruvate. ATP + Pyruvate <=> ADP + Phosphoenolpyruvate (R00200, EC 2.7.1.40). Catalysed by pyruvate kinase: pyk (KI385_12590), pyk (KI385_30745).

[Histidine biosynthesis, PRPP => histidine (module M00026, complete in this genome)]
1. 5-Phospho-alpha-D-ribose 1-diphosphate <=> 1-(5-Phospho-D-ribosyl)-ATP. 1-(5-Phospho-D-ribosyl)-ATP + Diphosphate <=> ATP + 5-Phospho-alpha-D-ribose 1-diphosphate (R01071, EC 2.4.2.17). Catalysed by ATP phosphoribosyltransferase: hisG (KI385_09280).
2. 1-(5-Phospho-D-ribosyl)-ATP <=> Phosphoribosyl-AMP. 1-(5-Phospho-D-ribosyl)-ATP + H2O <=> Phosphoribosyl-AMP + Diphosphate (R04035, EC 3.6.1.31). Catalysed by phosphoribosyl-ATP pyrophosphohydrolase: KI385_09285.
3. Phosphoribosyl-AMP <=> 5-(5-Phospho-D-ribosylaminoformimino)-1-(5-phosphoribosyl)-imidazole-4-carboxamide. Phosphoribosyl-AMP + H2O <=> 5-(5-Phospho-D-ribosylaminoformimino)-1-(5-phosphoribosyl)-imidazole-4-carboxamide (R04037, EC 3.5.4.19). Catalysed by phosphoribosyl-AMP cyclohydrolase: hisI (KI385_12805).
4. 5-(5-Phospho-D-ribosylaminoformimino)-1-(5-phosphoribosyl)-imidazole-4-carboxamide <=> N-(5'-Phospho-D-1'-ribulosylformimino)-5-amino-1-(5''-phospho-D-ribosyl)-4-imidazolecarboxamide (R04640, EC 5.3.1.16). Catalysed by phosphoribosyl isomerase A: priA (KI385_12860).
5. N-(5'-Phospho-D-1'-ribulosylformimino)-5-amino-1-(5''-phospho-D-ribosyl)-4-imidazolecarboxamide <=> D-erythro-1-(Imidazol-4-yl)glycerol 3-phosphate. N-(5'-Phospho-D-1'-ribulosylformimino)-5-amino-1-(5''-phospho-D-ribosyl)-4-imidazolecarboxamide + L-Glutamine <=> D-erythro-1-(Imidazol-4-yl)glycerol 3-phosphate + 1-(5'-Phosphoribosyl)-5-amino-4-imidazolecarboxamide + L-Glutamate (R04558, EC 4.3.2.10). Catalysed by imidazole glycerol-phosphate synthase subunit HisF: hisF (KI385_12850); imidazole glycerol-phosphate synthase subunit HisH: hisH (KI385_12865).
6. D-erythro-1-(Imidazol-4-yl)glycerol 3-phosphate <=> 3-(Imidazol-4-yl)-2-oxopropyl phosphate. D-erythro-1-(Imidazol-4-yl)glycerol 3-phosphate <=> 3-(Imidazol-4-yl)-2-oxopropyl phosphate + H2O (R03457, EC 4.2.1.19). Catalysed by imidazoleglycerol-phosphate dehydratase: hisB (KI385_12875).
7. 3-(Imidazol-4-yl)-2-oxopropyl phosphate <=> L-Histidinol phosphate. L-Histidinol phosphate + 2-Oxoglutarate <=> 3-(Imidazol-4-yl)-2-oxopropyl phosphate + L-Glutamate (R03243, EC 2.6.1.9). Catalysed by histidinol-phosphate aminotransferase: KI385_04715, KI385_11030, cobC (KI385_11940), KI385_12880, hisC (KI385_23585).
8. L-Histidinol phosphate <=> L-Histidinol. L-Histidinol phosphate + H2O <=> L-Histidinol + Orthophosphate (R03013, EC 3.1.3.15). Catalysed by histidinol-phosphatase: hisN (KI385_29790).
9. L-Histidinol <=> L-Histidinal. L-Histidinol + NAD+ <=> L-Histidinal + NADH + H+ (R03012, EC 1.1.1.23). Catalysed by histidinol dehydrogenase: hisD (KI385_12885).
10. L-Histidinal <=> L-Histidine. L-Histidinal + H2O + NAD+ <=> L-Histidine + NADH + H+ (R01163, EC 1.1.1.23). Catalysed by histidinol dehydrogenase: hisD.

[Lysine biosynthesis, succinyl-DAP pathway, aspartate => lysine (module M00016, complete in this genome)]
1. L-Aspartate <=> 4-Phospho-L-aspartate. ATP + L-Aspartate <=> ADP + 4-Phospho-L-aspartate (R00480, EC 2.7.2.4). Catalysed by aspartate kinase: KI385_24745.
2. 4-Phospho-L-aspartate <=> L-Aspartate 4-semialdehyde. L-Aspartate 4-semialdehyde + Orthophosphate + NADP+ <=> 4-Phospho-L-aspartate + NADPH + H+ (R02291, EC 1.2.1.11). Catalysed by aspartate-semialdehyde dehydrogenase: KI385_16535, KI385_24750.
3. L-Aspartate 4-semialdehyde <=> (2S,4S)-4-Hydroxy-2,3,4,5-tetrahydrodipicolinate. L-Aspartate 4-semialdehyde + Pyruvate <=> (2S,4S)-4-Hydroxy-2,3,4,5-tetrahydrodipicolinate + H2O (R10147, EC 4.3.3.7). Catalysed by 4-hydroxy-tetrahydrodipicolinate synthase: dapA (KI385_12080), KI385_13945, dapA (KI385_32300).
4. (2S,4S)-4-Hydroxy-2,3,4,5-tetrahydrodipicolinate <=> 2,3,4,5-Tetrahydrodipicolinate. 2,3,4,5-Tetrahydrodipicolinate + NAD+ + H2O <=> (2S,4S)-4-Hydroxy-2,3,4,5-tetrahydrodipicolinate + NADH + H+ (R04198, EC 1.17.1.8). Catalysed by 4-hydroxy-tetrahydrodipicolinate reductase: dapB (KI385_32275). Alternatively: 2,3,4,5-Tetrahydrodipicolinate + NADP+ + H2O <=> (2S,4S)-4-Hydroxy-2,3,4,5-tetrahydrodipicolinate + NADPH + H+ (R04199, EC 1.17.1.8). Catalysed by 4-hydroxy-tetrahydrodipicolinate reductase: dapB.
5. 2,3,4,5-Tetrahydrodipicolinate <=> N-Succinyl-2-L-amino-6-oxoheptanedioate. Succinyl-CoA + 2,3,4,5-Tetrahydrodipicolinate + H2O <=> CoA + N-Succinyl-2-L-amino-6-oxoheptanedioate (R04365, EC 2.3.1.117). Catalysed by 2,3,4,5-tetrahydropyridine-2,6-dicarboxylate N-succinyltransferase: dapD (KI385_12090).
6. N-Succinyl-2-L-amino-6-oxoheptanedioate <=> N-Succinyl-LL-2,6-diaminoheptanedioate. N-Succinyl-LL-2,6-diaminoheptanedioate + 2-Oxoglutarate <=> N-Succinyl-2-L-amino-6-oxoheptanedioate + L-Glutamate (R04475, EC 2.6.1.17). Catalysed by acetylornithine/N-succinyldiaminopimelate aminotransferase: KI385_09970; N-succinyldiaminopimelate aminotransferase: KI385_21925.
7. N-Succinyl-LL-2,6-diaminoheptanedioate <=> LL-2,6-Diaminoheptanedioate. N-Succinyl-LL-2,6-diaminoheptanedioate + H2O <=> Succinate + LL-2,6-Diaminoheptanedioate (R02734, EC 3.5.1.18). Catalysed by succinyl-diaminopimelate desuccinylase: dapE (KI385_29385).
8. LL-2,6-Diaminoheptanedioate <=> meso-2,6-Diaminoheptanedioate (R02735, EC 5.1.1.7). Catalysed by diaminopimelate epimerase: dapF (KI385_32660).
9. meso-2,6-Diaminoheptanedioate <=> L-Lysine. meso-2,6-Diaminoheptanedioate <=> L-Lysine + CO2 (R00451, EC 4.1.1.20). Catalysed by diaminopimelate decarboxylase: KI385_07935, KI385_18680, lysA (KI385_23710), lysA (KI385_30400).
